One subsystem of SRR9219936.asm1 (Gibbons-Lab/2021_microbiome_course_data), a genome-scale metabolic model of an organism or community that the file does not name: 8 reactions and 13 genes.
The model file names no subsystems; reactions are grouped by the subsystem or pathway that their identifiers have in BiGG, VMH, KEGG or MetaCyc, so a group may be only a fragment of its pathway.

1. A6PAG
   ATP + D-Galactose -> ADP + D-Galactose 6-phosphate + H+  (cytosol)
   Genes: k141_539_22

2. CD6P
   CTP + D-Fructose 6-phosphate -> CDP + D-Fructose 1,6-bisphosphate + H+  (cytosol)
   Genes: k141_6_65

3. D Fructose 1 phosphate D glyceraldehyde 3 phosphate lyase, EC 4.1.2.13
   D-Fructose 1-phosphate <-> Dihydroxyacetone phosphate + D-Glyceraldehyde  (cytosol)
   Genes: k141_1004_67 or k141_2206_50 or k141_936_63
   Rhea 30851, 30852; KEGG R02568; MetaNetX MNXR99460

4. ID6P
   D-Fructose 6-phosphate + ITP -> D-Fructose 1,6-bisphosphate + H+ + IDP  (cytosol)
   Genes: k141_6_65

5. Mannose 1 phosphate guanylyltransferase, EC 2.7.7.13
   GTP + H+ + D-Mannose 1-phosphate -> GDP-D-mannose + Diphosphate  (cytosol)
   Genes: k141_2066_52 or k141_2206_9 or k141_654_24
   Rhea 15229, 15230; KEGG R00885; MetaNetX MNXR101375

6. L-rhamnose transport via proton symport
   H+ [extracellular space] + L-Rhamnose [extracellular space] -> H+ [cytosol] + L-Rhamnose [cytosol]
   Genes: k141_1625_22
   Rhea 29947, 29948; MetaNetX MNXR104041

7. D sorbitol dehydrogenase  D fructose producing, EC 1.1.1.14, 1.1.1.15
   NAD+ + D-Sorbitol -> D-Fructose + H+ + NADH  (cytosol)
   Genes: k141_1032_23 or k141_1188_11 or k141_1625_21 or k141_1625_23
   Rhea 33031, 33032; KEGG R00875; MetaNetX MNXR104283

8. UTP:D-fructose-6-phosphate 1-phosphotransferase EC:2.7.1.11
   D-Fructose 6-phosphate + UTP -> D-Fructose 1,6-bisphosphate + H+ + UDP  (cytosol)
   Genes: k141_6_65
   MetaNetX MNXR105312

Genes: k141_539_22, k141_6_65, k141_1004_67, k141_2206_50, k141_936_63, k141_2066_52, k141_2206_9, k141_654_24, k141_1625_22, k141_1032_23, k141_1188_11, k141_1625_21, k141_1625_23

Subsystem: Fructose and mannose metabolism